# Sulfur cycle - Christiangramia fulva
KEGG pathway grs01320
Organism: Christiangramia fulva (Prokaryotes > Bacteria > Bacteroidota > Christiangramia)
The steps and any description are KEGG's general ones. This genome's genes are matched to them by orthology.
Class: Pathway map

Assimilatory sulfate reduction, sulfate => H2S (module M00176, complete in this genome):
1. Sulfate => Adenylyl sulfate. ATP + Sulfate <=> Diphosphate + Adenylyl sulfate (R00529, EC 2.7.7.4). Catalysed by sulfate adenylyltransferase subunit 1: C7S20_17485; sulfate adenylyltransferase subunit 2: C7S20_17495.
2. Adenylyl sulfate => 3'-Phosphoadenylyl sulfate. ATP + Adenylyl sulfate <=> ADP + 3'-Phosphoadenylyl sulfate (R00509, EC 2.7.1.25). Catalysed by adenylylsulfate kinase: cysC (C7S20_17500).
3. 3'-Phosphoadenylyl sulfate => Sulfite. Thioredoxin + 3'-Phosphoadenylyl sulfate <=> Thioredoxin disulfide + Sulfite + Adenosine 3',5'-bisphosphate (R02021, EC 1.8.4.8). Catalysed by phosphoadenosine phosphosulfate reductase: C7S20_09510.
4. Sulfite => Hydrogen sulfide. Hydrogen sulfide + 3 NADP+ + 3 H2O <=> Sulfite + 3 NADPH + 3 H+ (R00858, EC 1.8.1.2). Catalysed by sulfite reductase (NADPH) flavoprotein alpha-component: C7S20_02685; sulfite reductase (NADPH) hemoprotein beta-component: C7S20_02690. Alternatively: Hydrogen sulfide + 6 Oxidized ferredoxin + 3 H2O <=> Sulfite + 6 Reduced ferredoxin + 6 H+ (R00859, EC 1.8.7.1). Catalysed by sulfite reductase (ferredoxin): C7S20_09515.

Further reactions:
* Thiosulfate => Tetrathionate. 2 Thiosulfate + 2 Ferricytochrome c <=> Tetrathionate + 2 Ferrocytochrome c (R00029, EC 1.8.2.2). Catalysed by thiosulfate dehydrogenase: C7S20_18275.

Modules complete in this genome:
* Assimilatory sulfate reduction, sulfate => H2S (M00176)
